MEint885 (joshamilton/Hamilton_acI_2017): Riboflavin metabolism
Organism: an organism or community that the file does not name
8 reactions and 9 genes.
The model file names no subsystems; reactions are grouped by the subsystem or pathway that their identifiers have in BiGG, VMH, KEGG or MetaCyc, so a group may be only a fragment of its pathway.

1. 5-amino-6-(5-phosphoribitylamino)uracil:NADP+ 1'-oxidoreductase, EC 1.1.1.193
   5-Amino-6--5-phosphoribitylaminouracil ⇌ 5-Amino-6--5-phosphoribosylaminouracil  (cytosol)
   Genes: MEint885_CDS_1320 or MEint885_CDS_1500

2. GTP 7,8-8,9-dihydrolase (pyrophosphate-forming), EC 3.5.4.25
   GTP → Formate + 2,5-Diamino-6-(5'-phosphoribosylamino)-4-pyrimidineone  (cytosol)
   Genes: MEint885_CDS_1318 or MEint885_CDS_1502

3. 2,5-Diamino-6-hydroxy-4-(5-phosphoribosylamino)-pyrimidine, EC 3.5.4.26
   2,5-Diamino-6-(5'-phosphoribosylamino)-4-pyrimidineone → 5-Amino-6--5-phosphoribosylaminouracil  (cytosol)
   Genes: (MEint885_CDS_1320 or MEint885_CDS_1500) and (MEint885_CDS_1320 or MEint885_CDS_1500)

4. 3,4-Dihydroxy-2-butanone 4-phosphate synthase, EC 4.1.99.12
   D-Ribulose5-phosphate → Formate + 3-4-dihydroxy-2-butanone4-phosphate  (cytosol)
   Genes: (MEint885_CDS_1318 or MEint885_CDS_1502) and (MEint885_CDS_1318 or MEint885_CDS_1502)

5. 6,7-Dimethyl-8-(1-D-ribityl)lumazine:6,7-dimethyl-8-(1-D-ribityl), EC 2.5.1.78
   4--1-D-Ribitylamino-5-aminouracil + 3-4-dihydroxy-2-butanone4-phosphate ⇌ 6-7-Dimethyl-8--1-D-ribityllumazine  (cytosol)
   Genes: MEint885_CDS_1503 or MEint885_CDS_1317

6. 6,7-Dimethyl-8-(1-D-ribityl)lumazine:6,7-dimethyl-8-(1-D-ribityl), EC 2.5.1.9
   2 6-7-Dimethyl-8--1-D-ribityllumazine → Riboflavin + 4--1-D-Ribitylamino-5-aminouracil  (cytosol)
   Genes: MEint885_CDS_1319 or MEint885_CDS_1501

7. ATP:riboflavin 5'-phosphotransferase, EC 2.7.1.26
   Riboflavin ⇌ FMN  (cytosol)
   Genes: MEint885_CDS_941 and MEint885_CDS_941

8. ATP:FMN adenylyltransferase, EC 2.7.7.2
   ATP + FMN → FAD  (cytosol)
   Genes: MEint885_CDS_941 and MEint885_CDS_941

Genes: MEint885_CDS_1319, MEint885_CDS_1501, MEint885_CDS_1320, MEint885_CDS_1500, MEint885_CDS_941, MEint885_CDS_1318, MEint885_CDS_1502, MEint885_CDS_1503, MEint885_CDS_1317